Organism: Mus musculus
Category: Metabolic
Propagated by homology from PW039107

## Description
A triglyceride (TG, triacylglycerol, TAG, or triacylglyceride) is an ester derived from glycerol and three fatty acids. Triglycerides are the main constituents of body fat in humans and other animals, as well as vegetable fat. They are also present in the blood to enable the bidirectional transference of adipose fat and blood glucose from the liver, and are a major component of human skin oils. (Wikipedia) De novo biosynthesis of triglycerides is also known as the phosphatidic acid pathway, and it is mainly associated with the liver and adipose tissue. All membrane-localized enzymes are coloured dark green in the image. First, dihydroxyacetone phosphate (or glycerone phosphate) from glycolysis is used by the cytosolic enzyme glycerol-3-phosphate dehydrogenase [NAD(+)] to synthesize sn-glycerol 3-phosphate. Second, the mitochondrial outer membrane enzyme glycerol-3-phosphate acyltransferase esterifies an acyl-group to the sn-1 position of sn-glycerol 3-phosphate to form 1-acyl-sn-glycerol 3-phosphate (lysophosphatidic acid or LPA). The next three steps are localized to the endoplasmic reticulum membrane. The enzyme 1-acyl-sn-glycerol-3-phosphate acyltransferase converts LPA into phosphatidic acid (1,2-diacyl-sn-glycerol 3-phosphate) by esterifying an acyl-group to the sn-2 position of the glycerol backbone. Next, magnesium-dependent phosphatidate phosphatase catalyzes the conversion of phosphatidic acid into diacylglycerol. Last, the enzyme diacylglycerol O-acyltransferase synthesizes triacylglycerol from diacylglycerol and a fatty acyl-CoA.

## Reactions among these elements
1. Dihydroxyacetone phosphate + NADH => Glycerol 3-phosphate + NAD; catalysed by Glycerol-3-phosphate dehydrogenase [NAD(+)], cytoplasmic (Gpd1)
2. Anteisoheneicosanoyl-CoA + Glycerol 3-phosphate => Coenzyme A + LysoPA(a-21:0/0:0); catalysed by Glycerol-3-phosphate acyltransferase (Gpam)
3. LysoPA(a-21:0/0:0) + Docosanoyl-CoA => Coenzyme A + PA(a-21:0/22:0); catalysed by 1-Acyl-sn-glycerol-3-phosphate acyltransferase
4. PA(a-21:0/22:0) + Water => DG(a-21:0/22:0/0:0) + Phosphate; catalysed by Phosphatidate phosphatase
5. DG(a-21:0/22:0/0:0) + Isotetradecanoyl-CoA => TG(a-21:0/22:0/i-14:0) + Coenzyme A; catalysed by Diacylglycerol O-acyltransferase

## Proteins
Glycerol-3-phosphate dehydrogenase [NAD(+)], cytoplasmic (Gpd1, P13707)

## Metabolites
Anteisoheneicosanoyl-CoA; Coenzyme A; DG(a-21:0/22:0/0:0); Dihydroxyacetone phosphate; Docosanoyl-CoA; Glycerol 3-phosphate; Hydrogen Ion; Isotetradecanoyl-CoA; LysoPA(a-21:0/0:0); NAD; NADH; PA(a-21:0/22:0); Phosphate; TG(a-21:0/22:0/i-14:0); Water

Pathway: De Novo Triacylglycerol Biosynthesis TG(a-21:0/22:0/i-14:0) (PW148020)